Leptolyngbya_sp.O-77 (paromita98/RECONSTRUCTION-OF-GENOME-SCALE-METABOLIC-MODEL): reductive acetyl coenzyme A pathway I (homoacetogenic bacteria)
Organism: an organism or community that the file does not name
4 reactions and 3 genes.

- NADP + Formate → CO2 + NADPH in the cytosol. Formate:NADP+ oxidoreductase (EC 1.17.1.10), encoded by NZ_AP017367_1_4686467_4688575. KEGG R00134; MetaNetX MNXR106403.
- NADP + 5-10-Methylenetetrahydrofolate ⇌ NADPH + 5-10-Methenyltetrahydrofolate in the cytosol. 5,10-methylenetetrahydrofolate:NADP+ oxidoreductase (EC 1.5.1.5), encoded by NZ_AP017367_1_1611713_1612558. KEGG R01220; MetaNetX MNXR101749.
- H2O + 5-10-Methenyltetrahydrofolate ⇌ H+ + 10-Formyltetrahydrofolate in the cytosol. 5,10-Methenyltetrahydrofolate 5-hydrolase(decyclizing) (EC 3.5.4.9), encoded by NZ_AP017367_1_1611713_1612558. KEGG R01655; MetaNetX MNXR101748.
- 2 H+ + 5-10-Methylenetetrahydrofolate + 2 Reducedferredoxin → 2 Oxidizedferredoxin + 5-Methyltetrahydrofolate in the cytosol. 5-methyltetrahydrofolate:ferredoxin oxidoreductase (EC 1.5.7.1), encoded by NZ_AP017367_1_707652_708524.

Genes: NZ_AP017367_1_4686467_4688575, NZ_AP017367_1_1611713_1612558, NZ_AP017367_1_707652_708524